A KEGG organism pathway
Organism: Pseudorhodoplanes sinuspersici (Prokaryotes > Bacteria > Alphaproteobacteria > Pseudorhodoplanes)
Derived from the reference map by orthology, which does not show that the pathway is active here.

Reaction sequence 1:
1. D-Fructose 6-phosphate => D-Glucosamine 6-phosphate. L-Glutamine + D-Fructose 6-phosphate <=> L-Glutamate + D-Glucosamine 6-phosphate (R00768, EC 2.6.1.16). Catalysed by glutamine---fructose-6-phosphate transaminase (isomerizing): CAK95_00745, CAK95_23615.
2. D-Glucosamine 6-phosphate => alpha-D-Glucosamine 1-phosphate. alpha-D-Glucosamine 1-phosphate <=> D-Glucosamine 6-phosphate (R02060, EC 5.4.2.10). Catalysed by phosphoglucosamine mutase: CAK95_28160.
3. alpha-D-Glucosamine 1-phosphate => N-Acetyl-alpha-D-glucosamine 1-phosphate. Acetyl-CoA + alpha-D-Glucosamine 1-phosphate <=> CoA + N-Acetyl-alpha-D-glucosamine 1-phosphate (R05332, EC 2.3.1.157). Catalysed by bifunctional UDP-N-acetylglucosamine pyrophosphorylase / glucosamine-1-phosphate N-acetyltransferase: CAK95_23620.
4. N-Acetyl-alpha-D-glucosamine 1-phosphate => UDP-N-acetyl-alpha-D-glucosamine. UTP + N-Acetyl-alpha-D-glucosamine 1-phosphate <=> Diphosphate + UDP-N-acetyl-alpha-D-glucosamine (R00416, EC 2.7.7.23). Catalysed by bifunctional UDP-N-acetylglucosamine pyrophosphorylase / glucosamine-1-phosphate N-acetyltransferase: CAK95_23620.
5. UDP-N-acetyl-alpha-D-glucosamine => UDP-N-acetyl-3-(1-carboxyvinyl)-D-glucosamine. Phosphoenolpyruvate + UDP-N-acetyl-alpha-D-glucosamine <=> UDP-N-acetyl-3-(1-carboxyvinyl)-D-glucosamine + Orthophosphate (R00660, EC 2.5.1.7). Catalysed by UDP-N-acetylglucosamine 1-carboxyvinyltransferase: CAK95_00760, CAK95_05310.
6. UDP-N-acetyl-3-(1-carboxyvinyl)-D-glucosamine => UDP-N-acetylmuramate. UDP-N-acetylmuramate + NAD+ <=> UDP-N-acetyl-3-(1-carboxyvinyl)-D-glucosamine + NADH + H+ (R03191, EC 1.3.1.98). Catalysed by UDP-N-acetylmuramate dehydrogenase: CAK95_01780. Alternatively: UDP-N-acetylmuramate + NADP+ <=> UDP-N-acetyl-3-(1-carboxyvinyl)-D-glucosamine + NADPH + H+ (R03192, EC 1.3.1.98). Catalysed by UDP-N-acetylmuramate dehydrogenase: CAK95_01780.

Reaction sequence 2:
1. Sedoheptulose 7-phosphate <=> D-glycero-beta-D-manno-Heptose 7-phosphate (R05645, EC 5.3.1.28). Catalysed by D-sedoheptulose 7-phosphate isomerase: CAK95_17575.
2. D-glycero-beta-D-manno-Heptose 7-phosphate => D-glycero-beta-D-manno-Heptose 1,7-bisphosphate. ATP + D-glycero-beta-D-manno-Heptose 7-phosphate <=> ADP + D-glycero-beta-D-manno-Heptose 1,7-bisphosphate (R05646, EC 2.7.1.167). Catalysed by D-beta-D-heptose 7-phosphate kinase / D-beta-D-heptose 1-phosphate adenosyltransferase: CAK95_17590.
3. D-glycero-beta-D-manno-Heptose 1,7-bisphosphate => D-glycero-beta-D-manno-Heptose 1-phosphate. D-glycero-beta-D-manno-Heptose 1,7-bisphosphate + H2O <=> D-glycero-beta-D-manno-Heptose 1-phosphate + Orthophosphate (R05647, EC 3.1.3.82). Catalysed by D-glycero-D-manno-heptose 1,7-bisphosphate phosphatase: CAK95_17570.
4. D-glycero-beta-D-manno-Heptose 1-phosphate => ADP-D-glycero-beta-D-manno-heptose. ATP + D-glycero-beta-D-manno-Heptose 1-phosphate <=> Diphosphate + ADP-D-glycero-beta-D-manno-heptose (R05644, EC 2.7.7.70). Catalysed by D-beta-D-heptose 7-phosphate kinase / D-beta-D-heptose 1-phosphate adenosyltransferase: CAK95_17590.
5. ADP-D-glycero-beta-D-manno-heptose <=> ADP-L-glycero-beta-D-manno-heptose (R05176, EC 5.1.3.20). Catalysed by ADP-L-glycero-D-manno-heptose 6-epimerase: CAK95_17585.

Reaction sequence 3:
1. D-Glucose 1-phosphate => dTDP-glucose. dTTP + D-Glucose 1-phosphate <=> Diphosphate + dTDP-glucose (R02328, EC 2.7.7.24). Catalysed by glucose-1-phosphate thymidylyltransferase: CAK95_26815.
2. dTDP-glucose => dTDP-4-oxo-6-deoxy-D-glucose. dTDP-glucose <=> dTDP-4-oxo-6-deoxy-D-glucose + H2O (R06513, EC 4.2.1.46). Catalysed by dTDP-glucose 4,6-dehydratase: CAK95_26805.
3. dTDP-4-oxo-6-deoxy-D-glucose <=> dTDP-4-dehydro-beta-L-rhamnose (R06514, EC 5.1.3.13). Catalysed by dTDP-4-dehydrorhamnose 3,5-epimerase: CAK95_10785, CAK95_26800.
4. dTDP-4-dehydro-beta-L-rhamnose => dTDP-L-rhamnose. dTDP-L-rhamnose + NADP+ <=> dTDP-4-dehydro-beta-L-rhamnose + NADPH + H+ (R02777, EC 1.1.1.133). Catalysed by dTDP-4-dehydrorhamnose reductase: CAK95_26810.

Reaction sequence 4:
1. alpha-D-Glucose => alpha-D-Glucose 6-phosphate. ATP + alpha-D-Glucose <=> ADP + alpha-D-Glucose 6-phosphate (R01786, EC 2.7.1.2). Catalysed by glucokinase: CAK95_03790, CAK95_10230.
2. alpha-D-Glucose 6-phosphate => D-Glucose 1-phosphate. D-Glucose 1-phosphate <=> alpha-D-Glucose 6-phosphate (R00959, EC 5.4.2.2). Catalysed by phosphomannomutase / phosphoglucomutase: CAK95_06730.
3. D-Glucose 1-phosphate => UDP-glucose. UTP + D-Glucose 1-phosphate <=> Diphosphate + UDP-glucose (R00289, EC 2.7.7.9). Catalysed by UTP--glucose-1-phosphate uridylyltransferase: CAK95_16405.

Reaction sequence 5:
1. D-Fructose 6-phosphate <=> D-Mannose 6-phosphate. D-Mannose 6-phosphate <=> D-Fructose 6-phosphate (R00772, EC 5.3.1.8). Catalysed by mannose-1-phosphate guanylyltransferase / mannose-6-phosphate isomerase: CAK95_17750.
2. D-Mannose 6-phosphate <=> D-Mannose 1-phosphate (R01818, EC 5.4.2.8). Catalysed by phosphomannomutase / phosphoglucomutase: CAK95_06730.
3. D-Mannose 1-phosphate => GDP-mannose. GTP + D-Mannose 1-phosphate <=> Diphosphate + GDP-mannose (R00885, EC 2.7.7.13). Catalysed by mannose-1-phosphate guanylyltransferase / mannose-6-phosphate isomerase: CAK95_17750.

Reaction sequence 6:
1. UDP-glucose => UDP-glucuronate. UDP-glucose + H2O + 2 NAD+ <=> UDP-glucuronate + 2 NADH + 2 H+ (R00286, EC 1.1.1.22). Catalysed by UDPglucose 6-dehydrogenase: CAK95_06755.
2. UDP-glucuronate <=> UDP-D-galacturonate (R01385, EC 5.1.3.6). Catalysed by UDP-glucuronate 4-epimerase: CAK95_17745.

Reaction sequence 7:
1. UDP-N-acetyl-alpha-D-glucosamine <=> UDP-N-acetyl-D-mannosamine (R00420, EC 5.1.3.14). Catalysed by UDP-N-acetylglucosamine 2-epimerase (non-hydrolysing): CAK95_27445.
2. UDP-N-acetyl-D-mannosamine => UDP-N-acetyl-D-mannosaminouronate. UDP-N-acetyl-D-mannosamine + 2 NAD+ + H2O <=> UDP-N-acetyl-D-mannosaminouronate + 2 NADH + 2 H+ (R03317, EC 1.1.1.336). Catalysed by UDP-N-acetyl-D-mannosaminuronic acid dehydrogenase: CAK95_27440.

Reaction sequence 8 (genes listed for only part of it):
1. D-Ribulose 5-phosphate => D-Arabinose 5-phosphate. D-Arabinose 5-phosphate <=> D-Ribulose 5-phosphate (R01530, EC 5.3.1.13). Catalysed by arabinose-5-phosphate isomerase: CAK95_17635.
2. D-Arabinose 5-phosphate => 3-Deoxy-D-manno-octulosonate 8-phosphate. 3-Deoxy-D-manno-octulosonate 8-phosphate + Orthophosphate <=> Phosphoenolpyruvate + D-Arabinose 5-phosphate + H2O (R03254, EC 2.5.1.55). Catalysed by 2-dehydro-3-deoxyphosphooctonate aldolase (KDO 8-P synthase): CAK95_23105.
3. 3-Deoxy-D-manno-octulosonate 8-phosphate => 3-Deoxy-D-manno-octulosonate. Reaction R03350. No gene is listed for this step.
4. 3-Deoxy-D-manno-octulosonate => CMP-3-deoxy-D-manno-octulosonate. CTP + 3-Deoxy-D-manno-octulosonate <=> Diphosphate + CMP-3-deoxy-D-manno-octulosonate (R03351, EC 2.7.7.38). Catalysed by 3-deoxy-manno-octulosonate cytidylyltransferase (CMP-KDO synthetase): CAK95_06720.

Reaction sequence 9 (genes listed for only part of it):
1. 1,6-Anhydro-N-acetyl-beta-muramate => N-Acetylmuramic acid 6-phosphate. ATP + 1,6-Anhydro-N-acetyl-beta-muramate + H2O <=> ADP + N-Acetylmuramic acid 6-phosphate (R12755, EC 2.7.1.170). Catalysed by anhydro-N-acetylmuramic acid kinase: CAK95_24995.
2. N-Acetylmuramic acid 6-phosphate => N-Acetylmuramate. Reaction R11785. No gene is listed for this step.
3. N-Acetylmuramate => N-Acetylmuramic acid alpha-1-phosphate. N-Acetylmuramate + ATP <=> N-Acetylmuramic acid alpha-1-phosphate + ADP (R11024, EC 2.7.1.221). Catalysed by N-acetylmuramate 1-kinase: CAK95_11005.
4. N-Acetylmuramic acid alpha-1-phosphate => UDP-N-acetylmuramate. N-Acetylmuramic acid alpha-1-phosphate + UTP <=> UDP-N-acetylmuramate + Diphosphate (R11025, EC 2.7.7.99). Catalysed by N-acetyl-alpha-D-muramate 1-phosphate uridylyltransferase: CAK95_11000.

Reaction sequence 10 (genes listed for only part of it):
1. Sedoheptulose 7-phosphate <=> D-glycero-alpha-D-manno-Heptose 7-phosphate (R09769, EC 5.3.1.28). Catalysed by D-sedoheptulose 7-phosphate isomerase: CAK95_17575.
2. D-glycero-alpha-D-manno-Heptose 7-phosphate => D-glycero-alpha-D-manno-Heptose 1,7-bisphosphate. Reaction R09770. No gene is listed for this step.
3. D-glycero-alpha-D-manno-Heptose 1,7-bisphosphate => D-glycero-alpha-D-manno-Heptose 1-phosphate. D-glycero-alpha-D-manno-Heptose 1,7-bisphosphate + H2O <=> D-glycero-alpha-D-manno-Heptose 1-phosphate + Orthophosphate (R09771, EC 3.1.3.83). Catalysed by D-glycero-D-manno-heptose 1,7-bisphosphate phosphatase: CAK95_17570.
4. D-glycero-alpha-D-manno-Heptose 1-phosphate => GDP-D-glycero-alpha-D-manno-heptose. Reaction R09772. No gene is listed for this step.

Reaction sequence 11 (genes listed for only part of it):
1. UDP-N-acetyl-alpha-D-glucosamine => UDP-N-acetyl-2-amino-2-deoxy-D-glucuronate. UDP-N-acetyl-alpha-D-glucosamine + 2 NAD+ + H2O <=> UDP-N-acetyl-2-amino-2-deoxy-D-glucuronate + 2 NADH + 2 H+ (R00421, EC 1.1.1.136). Catalysed by UDP-N-acetyl-D-glucosamine/UDP-N-acetyl-D-galactosamine dehydrogenase: CAK95_17740.
2. UDP-N-acetyl-2-amino-2-deoxy-D-glucuronate <=> UDP-N-acetyl-D-galactosaminuronic acid. Reaction R08706. No gene is listed for this step.
3. From the substrate of step 1: UDP-N-acetyl-alpha-D-glucosamine <=> UDP-N-acetyl-D-galactosamine. Reaction R00418. No gene is listed for this step.
4. UDP-N-acetyl-D-galactosamine => UDP-N-acetyl-D-galactosaminuronic acid. UDP-N-acetyl-D-galactosamine + 2 NAD+ + H2O <=> UDP-N-acetyl-D-galactosaminuronic acid + 2 NADH + 2 H+ (R06894, EC 1.1.1.-). Catalysed by UDP-N-acetyl-D-glucosamine/UDP-N-acetyl-D-galactosamine dehydrogenase: CAK95_17740.

Further reactions:
  D-Glucose 1-phosphate => CDP-glucose. CTP + D-Glucose 1-phosphate <=> Diphosphate + CDP-glucose (R00956, EC 2.7.7.33). Catalysed by glucose-1-phosphate cytidylyltransferase: CAK95_10750.
  CDP-4-dehydro-6-deoxy-D-glucose => CDP-4-dehydro-3,6-dideoxy-D-glucose. CDP-4-dehydro-3,6-dideoxy-D-glucose + NAD+ + H2O <=> CDP-4-dehydro-6-deoxy-D-glucose + NADH + H+ (R03391, EC 1.17.1.1). Catalysed by CDP-4-dehydro-6-deoxyglucose reductase, E3: CAK95_12465.
  CDP-4-dehydro-6-deoxy-D-glucose => CDP-4-dehydro-3,6-dideoxy-D-glucose. CDP-4-dehydro-3,6-dideoxy-D-glucose + NADP+ + H2O <=> CDP-4-dehydro-6-deoxy-D-glucose + NADPH + H+ (R03392, EC 1.17.1.1). Catalysed by CDP-4-dehydro-6-deoxyglucose reductase, E3: CAK95_12465.
  UDP-2-acetamido-2-deoxy-alpha-D-ribo-hex-3-uluronate => UDP-2-acetamido-3-amino-2,3-dideoxy-alpha-D-glucuronate. UDP-2-acetamido-2-deoxy-alpha-D-ribo-hex-3-uluronate + L-Glutamate <=> UDP-2-acetamido-3-amino-2,3-dideoxy-alpha-D-glucuronate + 2-Oxoglutarate (R10141, EC 2.6.1.98). Catalysed by UDP-2-acetamido-2-deoxy-ribo-hexuluronate aminotransferase: CAK95_17765.
  UDP-glucose <=> UDP-alpha-D-galactose (R00291, EC 5.1.3.2). Catalysed by UDP-glucose 4-epimerase: CAK95_17530.
  alpha-D-Glucose 6-phosphate <=> D-Fructose 6-phosphate (R13199, EC 5.3.1.9). Catalysed by glucose-6-phosphate isomerase: CAK95_13310.
  N-Acetyl-D-glucosamine => N-Acetyl-alpha-D-glucosamine 1-phosphate. N-Acetyl-D-glucosamine + ATP <=> N-Acetyl-alpha-D-glucosamine 1-phosphate + ADP (R08968, EC 2.7.1.162, 2.7.1.-). Catalysed by N-acetylmuramate 1-kinase: CAK95_11005.

Name of this pathway: Biosynthesis of nucleotide sugars - Pseudorhodoplanes sinuspersici
KEGG pathway psin01250
Class: Pathway map

Modules complete in this genome:
  ADP-LDmanHep biosynthesis, sedoheptulose-7P => ADP-LDmanHep (M00064)
  UDP-Glc biosynthesis, Glc => UDP-Glc (M00549)
  dTDP-L-Rha biosynthesis, Glc-1P => dTDP-L-Rha (M00793)
  UDP-GlcNAc biosynthesis, prokaryotes, Fru-6P => UDP-GlcNAc (M00909)
  UDP-MurNAc biosynthesis, Fru-6P => UDP-MurNAc (M00995)
  UDP-GlcA/GalA biosynthesis, UDP-Glc => UDP-GlcA => UDP-GalA (M00999)
  UDP-ManNAcA biosynthesis, UDP-GlcNAc => UDP-ManNAcA (M01014)
  GDP-Man biosynthesis, Fru-6P => GDP-Man (M01000)
